Pathway: Pyrimidine metabolism - Staphylococcus aureus subsp. aureus MSSA476 (MSSA)
KEGG pathway sas00240
Organism: Staphylococcus aureus subsp. aureus MSSA476 (MSSA) (Prokaryotes > Bacteria > Bacilli > Staphylococcus)
Genes are placed on KEGG's reference pathway by orthology. The organism may not use every step.
Class: Metabolism > Nucleotide metabolism

Pyrimidine ribonucleotide biosynthesis, UMP => UDP/UTP,CDP/CTP (module M00052, complete in this genome)
Step 1: UMP <=> UDP. ATP + UMP <=> ADP + UDP (R00158, EC 2.7.4.22). Catalysed by uridylate kinase: SAS1192.
Step 2: UDP <=> UTP. ATP + UDP <=> ADP + UTP (R00156, EC 2.7.4.6). Catalysed by nucleoside-diphosphate kinase: SAS1410.
Step 3: UTP => CTP. ATP + UTP + Ammonia <=> ADP + Orthophosphate + CTP (R00571, EC 6.3.4.2). Catalysed by CTP synthase: SAS2030. Alternatively: ATP + UTP + L-Glutamine + H2O <=> ADP + Orthophosphate + CTP + L-Glutamate (R00573, EC 6.3.4.2). Catalysed by CTP synthase: SAS2030.
Step 4: CTP <=> CDP. ATP + CDP <=> ADP + CTP (R00570, EC 2.7.4.6). Catalysed by nucleoside-diphosphate kinase: SAS1410.

Deoxyribonucleotide biosynthesis, ADP/GDP/CDP/UDP => dATP/dGTP/dCTP/dUTP (module M00053, complete in this genome)
Step 1: ADP => dADP. dADP + Thioredoxin disulfide + H2O <=> Thioredoxin + ADP (R02017, EC 1.17.4.1). Catalysed by ribonucleoside-diphosphate reductase alpha chain: SAS0696; ribonucleoside-diphosphate reductase beta chain: SAS0697.
Step 2: dADP => dATP. ATP + dADP <=> ADP + dATP (R01137, EC 2.7.4.6). Catalysed by nucleoside-diphosphate kinase: SAS1410.
Step 3: New starting compound: GDP => dGDP. dGDP + Thioredoxin disulfide + H2O <=> GDP + Thioredoxin (R02019, EC 1.17.4.1). Catalysed by ribonucleoside-diphosphate reductase alpha chain: SAS0696; ribonucleoside-diphosphate reductase beta chain: SAS0697.
Step 4: dGDP => dGTP. ATP + dGDP <=> ADP + dGTP (R01857, EC 2.7.4.6). Catalysed by nucleoside-diphosphate kinase: SAS1410.
Step 5: New starting compound: CDP => dCDP. dCDP + Thioredoxin disulfide + H2O <=> Thioredoxin + CDP (R02024, EC 1.17.4.1). Catalysed by ribonucleoside-diphosphate reductase alpha chain: SAS0696; ribonucleoside-diphosphate reductase beta chain: SAS0697.
Step 6: dCDP <=> dCTP. ATP + dCDP <=> ADP + dCTP (R02326, EC 2.7.4.6). Catalysed by nucleoside-diphosphate kinase: SAS1410.
Step 7: New starting compound: UDP => dUDP. dUDP + Thioredoxin disulfide + H2O <=> Thioredoxin + UDP (R02018, EC 1.17.4.1). Catalysed by ribonucleoside-diphosphate reductase alpha chain: SAS0696; ribonucleoside-diphosphate reductase beta chain: SAS0697.
Step 8: dUDP <=> dUTP. ATP + dUDP <=> ADP + dUTP (R02331, EC 2.7.4.6). Catalysed by nucleoside-diphosphate kinase: SAS1410.

De novo pyrimidine biosynthesis, glutamine (+ PRPP) => UMP (module M00051, partly present)
Step 1: L-Glutamine => Carbamoyl phosphate. 2 ATP + L-Glutamine + HCO3- + H2O <=> 2 ADP + Orthophosphate + L-Glutamate + Carbamoyl phosphate (R00575, EC 6.3.5.5). Catalysed by carbamoyl-phosphate synthase large subunit: SAS1137; carbamoyl-phosphate synthase small subunit: SAS1136.
Step 2: Carbamoyl phosphate => N-Carbamoyl-L-aspartate. Carbamoyl phosphate + L-Aspartate <=> Orthophosphate + N-Carbamoyl-L-aspartate (R01397, EC 2.1.3.2). Catalysed by aspartate carbamoyltransferase catalytic subunit: SAS1134.
Step 3: N-Carbamoyl-L-aspartate <=> (S)-Dihydroorotate. (S)-Dihydroorotate + H2O <=> N-Carbamoyl-L-aspartate (R01993, EC 3.5.2.3). Catalysed by dihydroorotase: SAS1135.
Step 4: (S)-Dihydroorotate <=> Orotate. (S)-Dihydroorotate + Fumarate <=> Orotate + Succinate (R01867, EC 1.3.98.1). Catalysed by dihydroorotate dehydrogenase (fumarate): SAS2475.
Step 5: Orotate + 5-Phospho-alpha-D-ribose 1-diphosphate <=> Orotidine 5'-phosphate. Orotidine 5'-phosphate + Diphosphate <=> Orotate + 5-Phospho-alpha-D-ribose 1-diphosphate (R01870, EC 2.4.2.10). Catalysed by orotate phosphoribosyltransferase: SAS1139.
Step 6: Orotidine 5'-phosphate => UMP. Orotidine 5'-phosphate <=> UMP + CO2 (R00965, EC 4.1.1.23). Catalysed by orotidine-5'-phosphate decarboxylase: SAS1138.

Pyrimidine deoxyribonucleotide biosynthesis, UDP => dTTP (module M00938, partly present)
Step 1: UDP => dUDP. Reaction R02018 (SAS0696, SAS0697), as in step 7 of module M00053.
Step 2: dUDP <=> dUTP. Reaction R02331 (SAS1410), as in step 8 of module M00053.
Step 3: dUTP => dUMP. Reaction R02100. No gene is listed for this step.
Step 4: dUMP => dTMP. dUMP + 5,10-Methylenetetrahydrofolate <=> Dihydrofolate + dTMP (R02101, EC 2.1.1.45). Catalysed by thymidylate synthase: SAS1370.
Step 5: dTMP => dTDP. ATP + dTMP <=> ADP + dTDP (R02094, EC 2.7.4.9). Catalysed by dTMP kinase: SAS0439.
Step 6: dTDP <=> dTTP. ATP + dTDP <=> ADP + dTTP (R02093, EC 2.7.4.6). Catalysed by nucleoside-diphosphate kinase: SAS1410.

Further reactions
  Uracil => UMP. UMP + Diphosphate <=> Uracil + 5-Phospho-alpha-D-ribose 1-diphosphate (R00966, EC 2.4.2.9). Catalysed by uracil phosphoribosyltransferase: SAS2015; pyrimidine operon attenuation protein / uracil phosphoribosyltransferase: SAS1132.
  Uridine => UMP. ATP + Uridine <=> ADP + UMP (R00964, EC 2.7.1.48). Catalysed by uridine kinase: SAS1547.
  Uracil <=> Pseudouridine 5'-phosphate. Uracil + D-Ribose 5-phosphate <=> Pseudouridine 5'-phosphate + H2O (R01055, EC 4.2.1.70). Catalysed by pseudouridylate synthase: SAS0289.
  Uridine => UMP. UTP + Uridine <=> UDP + UMP (R00967). Catalysed by uridine kinase: SAS1547.
  Uridine => UMP. GTP + Uridine <=> GDP + UMP (R00968, EC 2.7.1.48). Catalysed by uridine kinase: SAS1547.
  Uridine => UMP. ITP + Uridine <=> IDP + UMP (R00970). Catalysed by uridine kinase: SAS1547.
  Uridine <=> Uracil. Uridine + Orthophosphate <=> Uracil + alpha-D-Ribose 1-phosphate (R01876, EC 2.4.2.2). Catalysed by pyrimidine-nucleoside phosphorylase: SAS2039.
  Uridine => UMP. dGTP + Uridine <=> dGDP + UMP (R01880). Catalysed by uridine kinase: SAS1547.
  Uridine => UMP. dTTP + Uridine <=> dTDP + UMP (R02097). Catalysed by uridine kinase: SAS1547.
  Uridine => UMP. dCTP + Uridine <=> dCDP + UMP (R02327). Catalysed by uridine kinase: SAS1547.
  Uridine => UMP. dUTP + Uridine <=> dUDP + UMP (R02332). Catalysed by uridine kinase: SAS1547.
  dUMP => dUDP. ATP + dUMP <=> ADP + dUDP (R02098, EC 2.7.4.9). Catalysed by dTMP kinase: SAS0439.
  Deoxyuridine => dUMP. ATP + Deoxyuridine <=> ADP + dUMP (R02099, EC 2.7.1.21). Catalysed by thymidine kinase: SAS2022.
  Deoxyuridine <=> Uracil. Deoxyuridine + Orthophosphate <=> Uracil + 2-Deoxy-D-ribose 1-phosphate (R02484, EC 2.4.2.2). Catalysed by pyrimidine-nucleoside phosphorylase: SAS2039.
  Thymidine => dTMP. ATP + Thymidine <=> ADP + dTMP (R01567, EC 2.7.1.21). Catalysed by thymidine kinase: SAS2022.
  Thymidine <=> Thymine + 2-Deoxy-D-ribose 1-phosphate. Thymidine + Orthophosphate <=> Thymine + 2-Deoxy-D-ribose 1-phosphate (R01570, EC 2.4.2.2). Catalysed by pyrimidine-nucleoside phosphorylase: SAS2039.
  UTP => dUTP. UTP + Formate <=> dUTP + CO2 + H2O (R11635, EC 1.1.98.6). Catalysed by ribonucleoside-triphosphate reductase (formate): SAS2503.
  Cytosine <=> Cytidine. Cytidine + Orthophosphate <=> Cytosine + alpha-D-Ribose 1-phosphate (R02296, EC 2.4.2.2). Catalysed by pyrimidine-nucleoside phosphorylase: SAS2039.
  Cytidine => CMP. ATP + Cytidine <=> ADP + CMP (R00513, EC 2.7.1.48). Catalysed by uridine kinase: SAS1547.
  Cytidine => CMP. UTP + Cytidine <=> UDP + CMP (R00516). Catalysed by uridine kinase: SAS1547.
  CMP <=> CDP. ATP + CMP <=> ADP + CDP (R00512, EC 2.7.4.25). Catalysed by CMP/dCMP kinase: SAS1418.
  dCMP => dUMP. dCMP + H2O <=> dUMP + Ammonia (R01663, EC 3.5.4.12). Catalysed by dCMP deaminase: SAS1526.
  Deoxycytidine => dCMP. ATP + Deoxycytidine <=> ADP + dCMP (R01666, EC 2.7.1.74). Catalysed by deoxyadenosine/deoxycytidine kinase: SAS0514.
  dCMP <=> dCDP. ATP + dCMP <=> ADP + dCDP (R01665, EC 2.7.4.25). Catalysed by CMP/dCMP kinase: SAS1418.
  2'-Deoxy-5-hydroxymethylcytidine-5'-diphosphate => 2'-Deoxy-5-hydroxymethylcytidine-5'-triphosphate. 2'-Deoxy-5-hydroxymethylcytidine-5'-diphosphate + ATP <=> 2'-Deoxy-5-hydroxymethylcytidine-5'-triphosphate + ADP (R00139, EC 2.7.4.6). Catalysed by nucleoside-diphosphate kinase: SAS1410.
  Deoxycytidine => Deoxyuridine. Deoxycytidine + H2O <=> Deoxyuridine + Ammonia (R02485, EC 3.5.4.5). Catalysed by cytidine deaminase: SAS1506.
  Cytidine => CMP. GTP + Cytidine <=> GDP + CMP (R00517, EC 2.7.1.48). Catalysed by uridine kinase: SAS1547.
  Cytidine => CMP. dATP + Cytidine <=> dADP + CMP (R01548). Catalysed by uridine kinase: SAS1547.
  Cytidine => Uridine. Cytidine + H2O <=> Uridine + Ammonia (R01878, EC 3.5.4.5). Catalysed by cytidine deaminase: SAS1506.
  Cytidine => CMP. dGTP + Cytidine <=> dGDP + CMP (R02091). Catalysed by uridine kinase: SAS1547.
  Cytidine => CMP. dCTP + Cytidine <=> dCDP + CMP (R02371). Catalysed by uridine kinase: SAS1547.
  Cytidine => CMP. dUTP + Cytidine <=> dUDP + CMP (R02372). Catalysed by uridine kinase: SAS1547.
  CTP => dCTP. CTP + Formate <=> dCTP + CO2 + H2O (R11636, EC 1.1.98.6). Catalysed by ribonucleoside-triphosphate reductase (formate): SAS2503.
  2',3'-Cyclic UMP => 3'-UMP. 2',3'-Cyclic UMP + H2O <=> 3'-UMP (R03538, EC 3.1.4.16). Catalysed by 2',3'-cyclic-nucleotide 2'-phosphodiesterase: SAS1222.
  2',3'-Cyclic CMP => 3'-CMP. 2',3'-Cyclic CMP + H2O <=> 3'-CMP (R03929, EC 3.1.4.16). Catalysed by 2',3'-cyclic-nucleotide 2'-phosphodiesterase: SAS1222.

Modules complete in this genome
  Pyrimidine ribonucleotide biosynthesis, UMP => UDP/UTP,CDP/CTP (M00052)
  Deoxyribonucleotide biosynthesis, ADP/GDP/CDP/UDP => dATP/dGTP/dCTP/dUTP (M00053)
